A KEGG organism pathway
Organism: Sphingomonas radiodurans (Prokaryotes > Bacteria > Alphaproteobacteria > Sphingomonas) (part 1 of 3)
The steps and any description are KEGG's general ones. This genome's genes are matched to them by orthology.

Reaction sequence 1:
1. Pyruvate <=> (S)-2-Acetolactate. (S)-2-Acetolactate + CO2 <=> 2 Pyruvate (R00226, EC 2.2.1.6). Catalysed by acetolactate synthase I/II/III large subunit: LLW23_10230, LLW23_17090; acetolactate synthase I/III small subunit: ilvN (LLW23_17085).
2. (S)-2-Acetolactate <=> 3-Hydroxy-3-methyl-2-oxobutanoic acid (R05071, EC 1.1.1.86). Catalysed by ketol-acid reductoisomerase: ilvC (LLW23_17080).
3. 3-Hydroxy-3-methyl-2-oxobutanoic acid <=> (R)-2,3-Dihydroxy-3-methylbutanoate. (R)-2,3-Dihydroxy-3-methylbutanoate + NADP+ <=> 3-Hydroxy-3-methyl-2-oxobutanoic acid + NADPH + H+ (R04440, EC 1.1.1.86). Catalysed by ketol-acid reductoisomerase: ilvC.
  Alternative to steps 2-3: (S)-2-Acetolactate => (R)-2,3-Dihydroxy-3-methylbutanoate. (R)-2,3-Dihydroxy-3-methylbutanoate + NADP+ <=> (S)-2-Acetolactate + NADPH + H+ (R04439, EC 1.1.1.86). Catalysed by ketol-acid reductoisomerase: ilvC.
4. (R)-2,3-Dihydroxy-3-methylbutanoate <=> 3-Methyl-2-oxobutanoic acid. (R)-2,3-Dihydroxy-3-methylbutanoate <=> 3-Methyl-2-oxobutanoic acid + H2O (R04441, EC 4.2.1.9). Catalysed by dihydroxy-acid dehydratase: ilvD (LLW23_16660).
5. 3-Methyl-2-oxobutanoic acid <=> L-Valine. L-Valine + 2-Oxoglutarate <=> 3-Methyl-2-oxobutanoic acid + L-Glutamate (R01214, EC 2.6.1.42). Catalysed by branched-chain amino acid aminotransferase: LLW23_02410, LLW23_16965.
6. New starting compound: 2-Oxobutanoate <=> (S)-2-Aceto-2-hydroxybutanoate. Pyruvate + 2-Oxobutanoate <=> (S)-2-Aceto-2-hydroxybutanoate + CO2 (R08648, EC 2.2.1.6). Catalysed by acetolactate synthase I/II/III large subunit: LLW23_10230, LLW23_17090; acetolactate synthase I/III small subunit: ilvN.
7. (S)-2-Aceto-2-hydroxybutanoate <=> (R)-3-Hydroxy-3-methyl-2-oxopentanoate (R05069, EC 1.1.1.86). Catalysed by ketol-acid reductoisomerase: ilvC.
8. (R)-3-Hydroxy-3-methyl-2-oxopentanoate <=> (R)-2,3-Dihydroxy-3-methylpentanoate. (R)-2,3-Dihydroxy-3-methylpentanoate + NADP+ <=> (R)-3-Hydroxy-3-methyl-2-oxopentanoate + NADPH + H+ (R05068, EC 1.1.1.86). Catalysed by ketol-acid reductoisomerase: ilvC.
9. (R)-2,3-Dihydroxy-3-methylpentanoate <=> (S)-3-Methyl-2-oxopentanoic acid. (R)-2,3-Dihydroxy-3-methylpentanoate <=> (S)-3-Methyl-2-oxopentanoic acid + H2O (R05070, EC 4.2.1.9). Catalysed by dihydroxy-acid dehydratase: ilvD.
10. (S)-3-Methyl-2-oxopentanoic acid <=> L-Isoleucine. L-Isoleucine + 2-Oxoglutarate <=> (S)-3-Methyl-2-oxopentanoic acid + L-Glutamate (R02199, EC 2.6.1.42). Catalysed by branched-chain amino acid aminotransferase: LLW23_02410, LLW23_16965.

Reaction sequence 2:
1. 5-Phospho-alpha-D-ribose 1-diphosphate <=> 1-(5-Phospho-D-ribosyl)-ATP. 1-(5-Phospho-D-ribosyl)-ATP + Diphosphate <=> ATP + 5-Phospho-alpha-D-ribose 1-diphosphate (R01071, EC 2.4.2.17). Catalysed by ATP phosphoribosyltransferase: hisG (LLW23_07590).
2. 1-(5-Phospho-D-ribosyl)-ATP <=> Phosphoribosyl-AMP. 1-(5-Phospho-D-ribosyl)-ATP + H2O <=> Phosphoribosyl-AMP + Diphosphate (R04035, EC 3.6.1.31). Catalysed by phosphoribosyl-ATP pyrophosphohydrolase: LLW23_01925.
3. Phosphoribosyl-AMP <=> 5-(5-Phospho-D-ribosylaminoformimino)-1-(5-phosphoribosyl)-imidazole-4-carboxamide. Phosphoribosyl-AMP + H2O <=> 5-(5-Phospho-D-ribosylaminoformimino)-1-(5-phosphoribosyl)-imidazole-4-carboxamide (R04037, EC 3.5.4.19). Catalysed by phosphoribosyl-AMP cyclohydrolase: hisI (LLW23_14540).
4. 5-(5-Phospho-D-ribosylaminoformimino)-1-(5-phosphoribosyl)-imidazole-4-carboxamide <=> N-(5'-Phospho-D-1'-ribulosylformimino)-5-amino-1-(5''-phospho-D-ribosyl)-4-imidazolecarboxamide (R04640, EC 5.3.1.16). Catalysed by phosphoribosylformimino-5-aminoimidazole carboxamide ribotide isomerase: hisA (LLW23_01910).
5. N-(5'-Phospho-D-1'-ribulosylformimino)-5-amino-1-(5''-phospho-D-ribosyl)-4-imidazolecarboxamide <=> D-erythro-1-(Imidazol-4-yl)glycerol 3-phosphate. N-(5'-Phospho-D-1'-ribulosylformimino)-5-amino-1-(5''-phospho-D-ribosyl)-4-imidazolecarboxamide + L-Glutamine <=> D-erythro-1-(Imidazol-4-yl)glycerol 3-phosphate + 1-(5'-Phosphoribosyl)-5-amino-4-imidazolecarboxamide + L-Glutamate (R04558, EC 4.3.2.10). Catalysed by imidazole glycerol-phosphate synthase subunit HisF: hisF (LLW23_01915); imidazole glycerol-phosphate synthase subunit HisH: hisH (LLW23_01905).
6. D-erythro-1-(Imidazol-4-yl)glycerol 3-phosphate <=> 3-(Imidazol-4-yl)-2-oxopropyl phosphate. D-erythro-1-(Imidazol-4-yl)glycerol 3-phosphate <=> 3-(Imidazol-4-yl)-2-oxopropyl phosphate + H2O (R03457, EC 4.2.1.19). Catalysed by imidazoleglycerol-phosphate dehydratase: hisB (LLW23_01900).
7. 3-(Imidazol-4-yl)-2-oxopropyl phosphate <=> L-Histidinol phosphate. L-Histidinol phosphate + 2-Oxoglutarate <=> 3-(Imidazol-4-yl)-2-oxopropyl phosphate + L-Glutamate (R03243, EC 2.6.1.9). Catalysed by histidinol-phosphate aminotransferase: LLW23_09155, hisC (LLW23_09915).
8. L-Histidinol phosphate <=> L-Histidinol. L-Histidinol phosphate + H2O <=> L-Histidinol + Orthophosphate (R03013, EC 3.1.3.15). Catalysed by histidinol-phosphatase: LLW23_06010.
9. L-Histidinol <=> L-Histidinal. L-Histidinol + NAD+ <=> L-Histidinal + NADH + H+ (R03012, EC 1.1.1.23). Catalysed by histidinol dehydrogenase: hisD (LLW23_07585).
10. L-Histidinal <=> L-Histidine. L-Histidinal + H2O + NAD+ <=> L-Histidine + NADH + H+ (R01163, EC 1.1.1.23). Catalysed by histidinol dehydrogenase: hisD.

Reaction sequence 3:
1. Phosphoenolpyruvate + D-Erythrose 4-phosphate <=> 2-Dehydro-3-deoxy-D-arabino-heptonate 7-phosphate. Phosphoenolpyruvate + D-Erythrose 4-phosphate + H2O <=> 2-Dehydro-3-deoxy-D-arabino-heptonate 7-phosphate + Orthophosphate (R01826, EC 2.5.1.54). Catalysed by 3-deoxy-7-phosphoheptulonate synthase: LLW23_02480.
2. 2-Dehydro-3-deoxy-D-arabino-heptonate 7-phosphate <=> 3-Dehydroquinate. 2-Dehydro-3-deoxy-D-arabino-heptonate 7-phosphate <=> 3-Dehydroquinate + Orthophosphate (R03083, EC 4.2.3.4). Catalysed by 3-dehydroquinate synthase: aroB (LLW23_05820).
3. 3-Dehydroquinate <=> 3-Dehydroshikimate. 3-Dehydroquinate <=> 3-Dehydroshikimate + H2O (R03084, EC 4.2.1.10). Catalysed by 3-dehydroquinate dehydratase II: aroQ (LLW23_16315).
4. 3-Dehydroshikimate <=> Shikimate. Shikimate + NADP+ <=> 3-Dehydroshikimate + NADPH + H+ (R02413, EC 1.1.1.25). Catalysed by shikimate dehydrogenase: LLW23_08550.
5. Shikimate <=> Shikimate 3-phosphate. ATP + Shikimate <=> ADP + Shikimate 3-phosphate (R02412, EC 2.7.1.71). Catalysed by shikimate kinase: LLW23_05815.
6. Shikimate 3-phosphate <=> 5-O-(1-Carboxyvinyl)-3-phosphoshikimate. Phosphoenolpyruvate + Shikimate 3-phosphate <=> Orthophosphate + 5-O-(1-Carboxyvinyl)-3-phosphoshikimate (R03460, EC 2.5.1.19). Catalysed by 3-phosphoshikimate 1-carboxyvinyltransferase: aroA (LLW23_16160).
7. 5-O-(1-Carboxyvinyl)-3-phosphoshikimate <=> Chorismate. 5-O-(1-Carboxyvinyl)-3-phosphoshikimate <=> Chorismate + Orthophosphate (R01714, EC 4.2.3.5). Catalysed by chorismate synthase: aroC (LLW23_12880).

Reaction sequence 4:
1. Chorismate <=> Anthranilate. Chorismate + Ammonia <=> Anthranilate + Pyruvate + H2O (R00985, EC 4.1.3.27). Catalysed by anthranilate synthase component I: trpE (LLW23_15860); anthranilate synthase component II: LLW23_15660. Alternatively: Chorismate + L-Glutamine <=> Anthranilate + Pyruvate + L-Glutamate (R00986, EC 4.1.3.27). Catalysed by anthranilate synthase component I: trpE; anthranilate synthase component II: LLW23_15660.
2. Anthranilate <=> N-(5-Phospho-D-ribosyl)anthranilate. N-(5-Phospho-D-ribosyl)anthranilate + Diphosphate <=> Anthranilate + 5-Phospho-alpha-D-ribose 1-diphosphate (R01073, EC 2.4.2.18). Catalysed by anthranilate phosphoribosyltransferase: trpD (LLW23_15655).
3. N-(5-Phospho-D-ribosyl)anthranilate <=> 1-(2-Carboxyphenylamino)-1-deoxy-D-ribulose 5-phosphate (R03509, EC 5.3.1.24). Catalysed by phosphoribosylanthranilate isomerase: LLW23_01000.
4. 1-(2-Carboxyphenylamino)-1-deoxy-D-ribulose 5-phosphate <=> Indoleglycerol phosphate. 1-(2-Carboxyphenylamino)-1-deoxy-D-ribulose 5-phosphate <=> Indoleglycerol phosphate + CO2 + H2O (R03508, EC 4.1.1.48). Catalysed by indole-3-glycerol phosphate synthase: trpC (LLW23_15650).
5. Indoleglycerol phosphate <=> L-Tryptophan. L-Serine + Indoleglycerol phosphate <=> L-Tryptophan + D-Glyceraldehyde 3-phosphate + H2O (R02722, EC 4.2.1.20). Catalysed by tryptophan synthase alpha chain: trpA (LLW23_01015); tryptophan synthase beta chain: trpB (LLW23_01005).

Reaction sequence 5:
1. Acetyl-CoA + Oxaloacetate <=> Citrate. Citrate + CoA <=> Acetyl-CoA + H2O + Oxaloacetate (R00351, EC 2.3.3.1). Catalysed by citrate synthase: LLW23_15610.
2. Citrate <=> cis-Aconitate. Citrate <=> cis-Aconitate + H2O (R01325, EC 4.2.1.3). Catalysed by aconitate hydratase: acnA (LLW23_03910).
3. cis-Aconitate <=> Isocitrate. Isocitrate <=> cis-Aconitate + H2O (R01900, EC 4.2.1.3). Catalysed by aconitate hydratase: acnA.
4. Isocitrate <=> Glyoxylate. Isocitrate <=> Succinate + Glyoxylate (R00479, EC 4.1.3.1). Catalysed by isocitrate/methylisocitrate lyase: LLW23_04135.
5. Acetyl-CoA + Glyoxylate <=> (S)-Malate. (S)-Malate + CoA <=> Acetyl-CoA + H2O + Glyoxylate (R00472, EC 2.3.3.9). Catalysed by malate synthase: LLW23_06515.
6. (S)-Malate <=> Oxaloacetate. (S)-Malate + NAD+ <=> Oxaloacetate + NADH + H+ (R00342, EC 1.1.1.37). Catalysed by malate dehydrogenase: mdh (LLW23_15020).

Reaction sequence 6:
1. L-Aspartate <=> 4-Phospho-L-aspartate. ATP + L-Aspartate <=> ADP + 4-Phospho-L-aspartate (R00480, EC 2.7.2.4). Catalysed by aspartate kinase: LLW23_13290.
2. 4-Phospho-L-aspartate <=> L-Aspartate 4-semialdehyde. L-Aspartate 4-semialdehyde + Orthophosphate + NADP+ <=> 4-Phospho-L-aspartate + NADPH + H+ (R02291, EC 1.2.1.11). Catalysed by aspartate-semialdehyde dehydrogenase: LLW23_14425.
3. L-Aspartate 4-semialdehyde <=> L-Homoserine. L-Homoserine + NAD+ <=> L-Aspartate 4-semialdehyde + NADH + H+ (R01773, EC 1.1.1.3). Catalysed by homoserine dehydrogenase: LLW23_05175. Alternatively: L-Homoserine + NADP+ <=> L-Aspartate 4-semialdehyde + NADPH + H+ (R01775, EC 1.1.1.3). Catalysed by homoserine dehydrogenase: LLW23_05175.
4. L-Homoserine <=> O-Phospho-L-homoserine. ATP + L-Homoserine <=> ADP + O-Phospho-L-homoserine (R01771, EC 2.7.1.39). Catalysed by homoserine kinase type II: thrB (LLW23_01175).
5. O-Phospho-L-homoserine <=> L-Threonine. O-Phospho-L-homoserine + H2O <=> L-Threonine + Orthophosphate (R01466, EC 4.2.3.1). Catalysed by threonine synthase: thrC (LLW23_09740).

Reaction sequence 7 (genes listed for only part of it):
1. Geranylgeranyl diphosphate <=> Prephytoene diphosphate. 2 Geranylgeranyl diphosphate <=> Diphosphate + Prephytoene diphosphate (R02065, EC 2.5.1.32). Catalysed by 15-cis-phytoene synthase: LLW23_07505.
2. Prephytoene diphosphate <=> 15-cis-Phytoene. Prephytoene diphosphate <=> Diphosphate + 15-cis-Phytoene (R04218, EC 2.5.1.32). Catalysed by 15-cis-phytoene synthase: LLW23_07505.
3. 15-cis-Phytoene <=> 15,9'-dicis-Phytofluene. Reaction R09653. No gene is listed for this step.
4. 15,9'-dicis-Phytofluene <=> 9,15,9'-tricis-zeta-Carotene. Reaction R09654. No gene is listed for this step.
5. 9,15,9'-tricis-zeta-Carotene <=> 9,9'-dicis-zeta-Carotene. Reaction R09655. No gene is listed for this step.
6. 9,9'-dicis-zeta-Carotene <=> 7,9,9'-tricis-Neurosporene. Reaction R09656. No gene is listed for this step.
7. 7,9,9'-tricis-Neurosporene <=> 7,9,7',9'-tetracis-Lycopene. Reaction R09658. No gene is listed for this step.
8. 7,9,7',9'-tetracis-Lycopene <=> Lycopene. Reaction R07512. No gene is listed for this step.
9. From the product of step 2: 15-cis-Phytoene <=> all-trans-Phytofluene. 15-cis-Phytoene + Acceptor <=> all-trans-Phytofluene + Reduced acceptor (R09692, EC 1.3.99.28, 1.3.99.29, 1.3.99.31). Catalysed by phytoene desaturase: LLW23_07515, crtI (LLW23_09615).
10. all-trans-Phytofluene <=> all-trans-zeta-Carotene. all-trans-Phytofluene + Acceptor <=> all-trans-zeta-Carotene + Reduced acceptor (R04787, EC 1.3.99.28, 1.3.99.29, 1.3.99.31). Catalysed by phytoene desaturase: LLW23_07515, crtI.
11. all-trans-zeta-Carotene <=> all-trans-Neurosporene. all-trans-zeta-Carotene + Reduced acceptor + Oxygen <=> all-trans-Neurosporene + 2 H2O + Acceptor (R04798, EC 1.3.99.26, 1.3.99.28, 1.3.99.31). Catalysed by phytoene desaturase: LLW23_07515, crtI.
12. all-trans-Neurosporene <=> Lycopene. all-trans-Neurosporene + Reduced acceptor + Oxygen <=> Lycopene + Acceptor + 2 H2O (R04800, EC 1.3.99.26, 1.3.99.31). Catalysed by phytoene desaturase: LLW23_07515, crtI.

Reaction sequence 8:
1. D-Glucose 1-phosphate <=> ADP-glucose. ATP + D-Glucose 1-phosphate <=> Diphosphate + ADP-glucose (R00948, EC 2.7.7.27). Catalysed by glucose-1-phosphate adenylyltransferase: glgC (LLW23_02045).
2. ADP-glucose <=> Amylose. ADP-glucose + Amylose <=> ADP + Amylose (R02421, EC 2.4.1.21). Catalysed by starch synthase: glgA (LLW23_02040).
3. Amylose <=> Starch (R02110, EC 2.4.1.18). Catalysed by 1,4-alpha-glucan branching enzyme: glgB (LLW23_02050).
4. Starch <=> Maltodextrin. Starch + n H2O <=> (n+1) Maltodextrin (R11261, EC 3.2.1.68). Catalysed by isoamylase: glgX (LLW23_02925).
5. Maltodextrin <=> 1-alpha-D-[(1->4)-alpha-D-Glucosyl](n-1)-alpha-D-glucopyranoside (R01824, EC 5.4.99.15). Catalysed by (1->4)-alpha-D-glucan 1-alpha-D-glucosylmutase: treY (LLW23_02910).
6. 1-alpha-D-[(1->4)-alpha-D-Glucosyl](n-1)-alpha-D-glucopyranoside <=> alpha,alpha-Trehalose. 1-alpha-D-[(1->4)-alpha-D-Glucosyl](n-1)-alpha-D-glucopyranoside + H2O <=> alpha,alpha-Trehalose + Maltodextrin (R11256, EC 3.2.1.141). Catalysed by maltooligosyltrehalose trehalohydrolase: treZ (LLW23_02920).

Reaction sequence 9:
1. Lycopene <=> 1-Hydroxy-1,2-dihydrolycopene. Lycopene + H2O <=> 1-Hydroxy-1,2-dihydrolycopene (R07519, EC 4.2.1.131). Catalysed by carotenoid 1,2-hydratase: LLW23_12125.
2. 1-Hydroxy-1,2-dihydrolycopene <=> 3,4-Dehydrorhodopin. 1-Hydroxy-1,2-dihydrolycopene + Acceptor <=> 3,4-Dehydrorhodopin + Reduced acceptor (R07520, EC 1.3.99.27). Catalysed by 1-hydroxycarotenoid 3,4-desaturase: crtI (LLW23_12130).
3. 3,4-Dehydrorhodopin <=> Anhydrorhodovibrin. 3,4-Dehydrorhodopin + S-Adenosyl-L-methionine <=> Anhydrorhodovibrin + S-Adenosyl-L-homocysteine (R07521, EC 2.1.1.210). Catalysed by demethylspheroidene O-methyltransferase: LLW23_12135.
4. Anhydrorhodovibrin <=> Rhodovibrin. Anhydrorhodovibrin + H2O <=> Rhodovibrin (R07522, EC 4.2.1.131). Catalysed by carotenoid 1,2-hydratase: LLW23_12125.
5. Rhodovibrin <=> Hydroxyspirilloxanthin (R07523, EC 1.3.99.27). Catalysed by 1-hydroxycarotenoid 3,4-desaturase: crtI.
6. Hydroxyspirilloxanthin <=> Spirilloxanthin. Hydroxyspirilloxanthin + S-Adenosyl-L-methionine <=> Spirilloxanthin + S-Adenosyl-L-homocysteine (R07524, EC 2.1.1.210). Catalysed by demethylspheroidene O-methyltransferase: LLW23_12135.

Reaction sequence 10:
1. 3-Methyl-2-oxobutanoic acid + Acetyl-CoA <=> alpha-Isopropylmalate. alpha-Isopropylmalate + CoA <=> Acetyl-CoA + 3-Methyl-2-oxobutanoic acid + H2O (R01213, EC 2.3.3.13). Catalysed by 2-isopropylmalate synthase: leuA (LLW23_17060).
2. alpha-Isopropylmalate <=> (2R,3S)-3-Isopropylmalate. alpha-Isopropylmalate <=> 2-Isopropylmaleate + H2O (R03968, EC 4.2.1.33). Catalysed by 3-isopropylmalate/(R)-2-methylmalate dehydratase large subunit: LLW23_08015, leuC (LLW23_11230); 3-isopropylmalate/(R)-2-methylmalate dehydratase small subunit: leuD (LLW23_08020), leuD (LLW23_11235). Then: (2R,3S)-3-Isopropylmalate <=> 2-Isopropylmaleate + H2O (R04001, EC 4.2.1.33). Catalysed by 3-isopropylmalate/(R)-2-methylmalate dehydratase large subunit: LLW23_08015, leuC; 3-isopropylmalate/(R)-2-methylmalate dehydratase small subunit: leuD.
3. (2R,3S)-3-Isopropylmalate => 4-Methyl-2-oxopentanoate. (2R,3S)-3-Isopropylmalate + NAD+ <=> (2S)-2-Isopropyl-3-oxosuccinate + NADH + H+ (R04426, EC 1.1.1.85). Catalysed by 3-isopropylmalate dehydrogenase: leuB (LLW23_05085). Then: 4-Methyl-2-oxopentanoate + CO2 <=> (2S)-2-Isopropyl-3-oxosuccinate (R01652). Non-enzymatic.

Reaction sequence 11:
1. D-Glucose 1-phosphate <=> dTDP-glucose. dTTP + D-Glucose 1-phosphate <=> Diphosphate + dTDP-glucose (R02328, EC 2.7.7.24). Catalysed by glucose-1-phosphate thymidylyltransferase: rfbA (LLW23_09420).
2. dTDP-glucose <=> dTDP-4-oxo-6-deoxy-D-glucose. dTDP-glucose <=> dTDP-4-oxo-6-deoxy-D-glucose + H2O (R06513, EC 4.2.1.46). Catalysed by dTDP-glucose 4,6-dehydratase: rfbB (LLW23_09430).
3. dTDP-4-oxo-6-deoxy-D-glucose <=> dTDP-4-dehydro-beta-L-rhamnose (R06514, EC 5.1.3.13). Catalysed by dTDP-4-dehydrorhamnose 3,5-epimerase: rfbC (LLW23_09435).
4. dTDP-4-dehydro-beta-L-rhamnose <=> dTDP-L-rhamnose. dTDP-L-rhamnose + NADP+ <=> dTDP-4-dehydro-beta-L-rhamnose + NADPH + H+ (R02777, EC 1.1.1.133). Catalysed by dTDP-4-dehydrorhamnose reductase: LLW23_08650, rfbD (LLW23_09425).

Reaction sequence 12:
1. L-Serine <=> O-Acetyl-L-serine. L-Serine + Acetyl-CoA <=> O-Acetyl-L-serine + CoA (R00586, EC 2.3.1.30). Catalysed by serine O-acetyltransferase: LLW23_01720.
2. O-Acetyl-L-serine + Hydrogen sulfide <=> L-Cysteine. O-Acetyl-L-serine + Hydrogen sulfide <=> L-Cysteine + Acetate (R00897, EC 2.5.1.47). Catalysed by cysteine synthase: LLW23_14060, cysK (LLW23_14565).

Reaction sequence 13 (genes listed for only part of it):
1. GTP <=> 2,5-Diamino-6-(5-phospho-D-ribosylamino)pyrimidin-4(3H)-one. GTP + 4 H2O <=> Formate + 2,5-Diamino-6-(5-phospho-D-ribosylamino)pyrimidin-4(3H)-one + 2 Orthophosphate (R00425, EC 3.5.4.25). Catalysed by GTP cyclohydrolase II: ribA (LLW23_08505); 3,4-dihydroxy 2-butanone 4-phosphate synthase / GTP cyclohydrolase II: ribB (LLW23_11545).
2. 2,5-Diamino-6-(5-phospho-D-ribosylamino)pyrimidin-4(3H)-one <=> 5-Amino-6-(5'-phosphoribosylamino)uracil. 2,5-Diamino-6-(5-phospho-D-ribosylamino)pyrimidin-4(3H)-one + H2O <=> 5-Amino-6-(5'-phosphoribosylamino)uracil + Ammonia (R03459, EC 3.5.4.26). Catalysed by diaminohydroxyphosphoribosylaminopyrimidine deaminase / 5-amino-6-(5-phosphoribosylamino)uracil reductase: ribD (LLW23_11535).
3. 5-Amino-6-(5'-phosphoribosylamino)uracil <=> 5-Amino-6-(5'-phospho-D-ribitylamino)uracil. 5-Amino-6-(5'-phospho-D-ribitylamino)uracil + NADP+ <=> 5-Amino-6-(5'-phosphoribosylamino)uracil + NADPH + H+ (R03458, EC 1.1.1.193). Catalysed by diaminohydroxyphosphoribosylaminopyrimidine deaminase / 5-amino-6-(5-phosphoribosylamino)uracil reductase: ribD.
4. 5-Amino-6-(5'-phospho-D-ribitylamino)uracil <=> 5-Amino-6-(1-D-ribitylamino)uracil. Reaction R07280. No gene is listed for this step.
5. New starting compound: D-Ribulose 5-phosphate <=> L-3,4-Dihydroxybutan-2-one 4-phosphate. D-Ribulose 5-phosphate <=> L-3,4-Dihydroxybutan-2-one 4-phosphate + Formate (R07281, EC 4.1.99.12). Catalysed by 3,4-dihydroxy 2-butanone 4-phosphate synthase / GTP cyclohydrolase II: ribB.
6. 5-Amino-6-(1-D-ribitylamino)uracil + L-3,4-Dihydroxybutan-2-one 4-phosphate <=> 6,7-Dimethyl-8-(D-ribityl)lumazine. 5-Amino-6-(1-D-ribitylamino)uracil + L-3,4-Dihydroxybutan-2-one 4-phosphate <=> 6,7-Dimethyl-8-(D-ribityl)lumazine + 2 H2O + Orthophosphate (R04457, EC 2.5.1.78). Catalysed by 6,7-dimethyl-8-ribityllumazine synthase: ribH (LLW23_11550).
7. 6,7-Dimethyl-8-(D-ribityl)lumazine <=> Riboflavin. 2 6,7-Dimethyl-8-(D-ribityl)lumazine <=> Riboflavin + 5-Amino-6-(1-D-ribitylamino)uracil (R00066, EC 2.5.1.9). Catalysed by riboflavin synthase: LLW23_11540.
8. Riboflavin <=> FMN. ATP + Riboflavin <=> ADP + FMN (R00549, EC 2.7.1.26). Catalysed by riboflavin kinase / FMN adenylyltransferase: LLW23_05230.
9. FMN <=> FAD. ATP + FMN <=> Diphosphate + FAD (R00161, EC 2.7.7.2). Catalysed by riboflavin kinase / FMN adenylyltransferase: LLW23_05230.

Reaction sequence 14 (genes listed for only part of it):
1. D-Glyceraldehyde 3-phosphate + Pyruvate <=> 1-Deoxy-D-xylulose 5-phosphate. Pyruvate + D-Glyceraldehyde 3-phosphate <=> 1-Deoxy-D-xylulose 5-phosphate + CO2 (R05636, EC 2.2.1.7). Catalysed by 1-deoxy-D-xylulose-5-phosphate synthase: dxs (LLW23_02455).
2. 1-Deoxy-D-xylulose 5-phosphate <=> 2-C-Methyl-D-erythritol 4-phosphate. 2-C-Methyl-D-erythritol 4-phosphate + NADP+ <=> 1-Deoxy-D-xylulose 5-phosphate + NADPH + H+ (R05688, EC 1.1.1.267). Catalysed by 1-deoxy-D-xylulose-5-phosphate reductoisomerase: LLW23_00200.
3. 2-C-Methyl-D-erythritol 4-phosphate <=> 4-(Cytidine 5'-diphospho)-2-C-methyl-D-erythritol. 2-C-Methyl-D-erythritol 4-phosphate + CTP <=> 4-(Cytidine 5'-diphospho)-2-C-methyl-D-erythritol + Diphosphate (R05633, EC 2.7.7.60). Catalysed by 2-C-methyl-D-erythritol 4-phosphate cytidylyltransferase / 2-C-methyl-D-erythritol 2,4-cyclodiphosphate synthase: LLW23_00065.
4. 4-(Cytidine 5'-diphospho)-2-C-methyl-D-erythritol <=> 2-Phospho-4-(cytidine 5'-diphospho)-2-C-methyl-D-erythritol. 4-(Cytidine 5'-diphospho)-2-C-methyl-D-erythritol + ATP <=> 2-Phospho-4-(cytidine 5'-diphospho)-2-C-methyl-D-erythritol + ADP (R05634, EC 2.7.1.148). Catalysed by 4-diphosphocytidyl-2-C-methyl-D-erythritol kinase: LLW23_13965.
5. 2-Phospho-4-(cytidine 5'-diphospho)-2-C-methyl-D-erythritol <=> 2-C-Methyl-D-erythritol 2,4-cyclodiphosphate. 2-Phospho-4-(cytidine 5'-diphospho)-2-C-methyl-D-erythritol <=> 2-C-Methyl-D-erythritol 2,4-cyclodiphosphate + CMP (R05637, EC 4.6.1.12). Catalysed by 2-C-methyl-D-erythritol 4-phosphate cytidylyltransferase / 2-C-methyl-D-erythritol 2,4-cyclodiphosphate synthase: LLW23_00065.
6. 2-C-Methyl-D-erythritol 2,4-cyclodiphosphate <=> 1-Hydroxy-2-methyl-2-butenyl 4-diphosphate. 2-C-Methyl-D-erythritol 2,4-cyclodiphosphate + 2 Reduced ferredoxin <=> 1-Hydroxy-2-methyl-2-butenyl 4-diphosphate + H2O + 2 Oxidized ferredoxin (R08689, EC 1.17.7.1). Catalysed by (E)-4-hydroxy-3-methylbut-2-enyl-diphosphate synthase: ispG (LLW23_12485). Alternatively: 1-Hydroxy-2-methyl-2-butenyl 4-diphosphate + H2O + Oxidized flavodoxin <=> 2-C-Methyl-D-erythritol 2,4-cyclodiphosphate + Reduced flavodoxin (R10859, EC 1.17.7.3). Catalysed by (E)-4-hydroxy-3-methylbut-2-enyl-diphosphate synthase: ispG.
7. 1-Hydroxy-2-methyl-2-butenyl 4-diphosphate <=> Isopentenyl diphosphate. 1-Hydroxy-2-methyl-2-butenyl 4-diphosphate + 2 Reduced ferredoxin + 2 H+ <=> Isopentenyl diphosphate + 2 Oxidized ferredoxin + H2O (R05884, EC 1.17.7.4). Catalysed by 4-hydroxy-3-methylbut-2-en-1-yl diphosphate reductase: ispH (LLW23_01170).
8. Isopentenyl diphosphate <=> Dimethylallyl diphosphate. Reaction R01123. No gene is listed for this step.

Reaction sequence 15 (genes listed for only part of it):
1. L-Glutamate <=> L-Glutamyl-tRNA(Glu). tRNA(Glu) + L-Glutamate + ATP <=> L-Glutamyl-tRNA(Glu) + Diphosphate + AMP (R05578, EC 6.1.1.17). Catalysed by glutamyl-tRNA synthetase: gltX (LLW23_11520), gltX (LLW23_15615).
2. L-Glutamyl-tRNA(Glu) <=> (S)-4-Amino-5-oxopentanoate. Reaction R04109. No gene is listed for this step.
3. (S)-4-Amino-5-oxopentanoate <=> 5-Aminolevulinate. 5-Aminolevulinate <=> (S)-4-Amino-5-oxopentanoate (R02272, EC 5.4.3.8). Catalysed by glutamate-1-semialdehyde 2,1-aminomutase: LLW23_12820.
4. 5-Aminolevulinate <=> Porphobilinogen. 2 5-Aminolevulinate <=> Porphobilinogen + 2 H2O (R00036, EC 4.2.1.24). Catalysed by porphobilinogen synthase: hemB (LLW23_05630).
5. Porphobilinogen <=> Hydroxymethylbilane. 4 Porphobilinogen + H2O <=> Hydroxymethylbilane + 4 Ammonia (R00084, EC 2.5.1.61). Catalysed by hydroxymethylbilane synthase: hemC (LLW23_12060).
6. Hydroxymethylbilane <=> Uroporphyrinogen III. Reaction R03165. No gene is listed for this step.
7. Uroporphyrinogen III <=> Coproporphyrinogen III. Uroporphyrinogen III <=> Coproporphyrinogen III + 4 CO2 (R03197, EC 4.1.1.37). Catalysed by uroporphyrinogen decarboxylase: hemE (LLW23_08535).
8. Coproporphyrinogen III <=> Protoporphyrinogen IX. Coproporphyrinogen III + Oxygen <=> Protoporphyrinogen IX + 2 CO2 + 2 H2O (R03220, EC 1.3.3.3). Catalysed by coproporphyrinogen III oxidase: hemF (LLW23_12055).
9. Protoporphyrinogen IX => Protoporphyrin. Protoporphyrinogen IX + 3 Acceptor <=> Protoporphyrin + 3 Reduced acceptor (R12605, EC 1.3.99.-). Catalysed by protoporphyrinogen IX oxidase: LLW23_08530.
10. Protoporphyrin <=> Heme. Protoporphyrin + Fe2+ <=> Heme + 2 H+ (R00310, EC 4.98.1.1). Catalysed by protoporphyrin/coproporphyrin ferrochelatase: hemH (LLW23_07260).

Reaction sequence 16 (genes listed for only part of it):
1. L-Aspartate <=> 4-Phospho-L-aspartate. Reaction R00480 (LLW23_13290), as in step 1 of reaction sequence 6.
2. 4-Phospho-L-aspartate <=> L-Aspartate 4-semialdehyde. Reaction R02291 (LLW23_14425), as in step 2 of reaction sequence 6.
3. L-Aspartate 4-semialdehyde <=> (2S,4S)-4-Hydroxy-2,3,4,5-tetrahydrodipicolinate. L-Aspartate 4-semialdehyde + Pyruvate <=> (2S,4S)-4-Hydroxy-2,3,4,5-tetrahydrodipicolinate + H2O (R10147, EC 4.3.3.7). Catalysed by 4-hydroxy-tetrahydrodipicolinate synthase: dapA (LLW23_16615).
4. (2S,4S)-4-Hydroxy-2,3,4,5-tetrahydrodipicolinate <=> 2,3,4,5-Tetrahydrodipicolinate. 2,3,4,5-Tetrahydrodipicolinate + NAD+ + H2O <=> (2S,4S)-4-Hydroxy-2,3,4,5-tetrahydrodipicolinate + NADH + H+ (R04198, EC 1.17.1.8). Catalysed by 4-hydroxy-tetrahydrodipicolinate reductase: dapB (LLW23_15530). Alternatively: 2,3,4,5-Tetrahydrodipicolinate + NADP+ + H2O <=> (2S,4S)-4-Hydroxy-2,3,4,5-tetrahydrodipicolinate + NADPH + H+ (R04199, EC 1.17.1.8). Catalysed by 4-hydroxy-tetrahydrodipicolinate reductase: dapB.
5. 2,3,4,5-Tetrahydrodipicolinate <=> LL-2,6-Diaminoheptanedioate. Reaction R07613. No gene is listed for this step.
6. LL-2,6-Diaminoheptanedioate <=> meso-2,6-Diaminoheptanedioate. Reaction R02735. No gene is listed for this step.
7. meso-2,6-Diaminoheptanedioate <=> L-Lysine. meso-2,6-Diaminoheptanedioate <=> L-Lysine + CO2 (R00451, EC 4.1.1.20). Catalysed by diaminopimelate decarboxylase: lysA (LLW23_12765), LLW23_15920.

Reaction sequence 17 (genes listed for only part of it):
1. Chorismate <=> 4-Hydroxybenzoate. Reaction R01302. No gene is listed for this step.
2. 4-Hydroxybenzoate + all-trans-Polyprenyl diphosphate <=> 4-Hydroxy-3-polyprenylbenzoate. all-trans-Polyprenyl diphosphate + 4-Hydroxybenzoate <=> 4-Hydroxy-3-polyprenylbenzoate + Diphosphate (R05000, EC 2.5.1.39). Catalysed by 4-hydroxybenzoate polyprenyltransferase: ubiA (LLW23_14275).
3. 4-Hydroxy-3-polyprenylbenzoate <=> 2-Polyprenylphenol. Reaction R04985. No gene is listed for this step.
4. 2-Polyprenylphenol <=> 2-Polyprenyl-6-hydroxyphenol. Reaction R08768. No gene is listed for this step.
5. 2-Polyprenyl-6-hydroxyphenol <=> 2-Polyprenyl-6-methoxyphenol. 2-Polyprenyl-6-hydroxyphenol + S-Adenosyl-L-methionine <=> 2-Polyprenyl-6-methoxyphenol + S-Adenosyl-L-homocysteine (R08769, EC 2.1.1.222). Catalysed by 2-polyprenyl-6-hydroxyphenyl methylase / 3-demethylubiquinone-9 3-methyltransferase: ubiG (LLW23_13285).
6. 2-Polyprenyl-6-methoxyphenol <=> 2-Methoxy-6-all-trans-polyprenyl-1,4-benzoquinol. 2-Polyprenyl-6-methoxyphenol + Oxygen <=> 2-Methoxy-6-all-trans-polyprenyl-1,4-benzoquinol + H2O (R12658, EC 1.14.13.-). Catalysed by 2-octaprenyl-6-methoxyphenol hydroxylase: LLW23_08400.
7. 2-Methoxy-6-all-trans-polyprenyl-1,4-benzoquinol <=> 5-Methoxy-2-methyl-3-(all-trans-polyprenyl)benzene-1,4-diol. S-Adenosyl-L-methionine + 2-Methoxy-6-all-trans-polyprenyl-1,4-benzoquinol <=> S-Adenosyl-L-homocysteine + 5-Methoxy-2-methyl-3-(all-trans-polyprenyl)benzene-1,4-diol (R09737, EC 2.1.1.201). Catalysed by demethylmenaquinone methyltransferase / 2-methoxy-6-polyprenyl-1,4-benzoquinol methylase: LLW23_02505.

Name of this pathway: Biosynthesis of secondary metabolites - Sphingomonas radiodurans
KEGG pathway srad01110
Class: Pathway map
